# Cardiolipin Biosynthesis CL(10:0/14:0/18:0/i-22:0) (SMP0599394)

Organism: Rattus norvegicus
Category: Metabolite Pathway / Metabolic
Propagated by homology from SMP0177533

## Description
Cardiolipin (CL) is an important component of the inner mitochondrial membrane where it constitutes about 20% of the total lipid composition. It is essential for the optimal function of numerous enzymes that are involved in mitochondrial energy metabolism (Wikipedia). Cardiolipin biosynthesis occurs mainly in the mitochondria, but there also exists an alternative synthesis route for CDP-diacylglycerol that takes place in the endoplasmic reticulum. This second route may supplement this pathway. All membrane-localized enzymes are coloured dark green in the image. First, dihydroxyacetone phosphate (or glycerone phosphate) from glycolysis is used by the cytosolic enzyme glycerol-3-phosphate dehydrogenase [NAD(+)] to synthesize sn-glycerol 3-phosphate. Second, the mitochondrial outer membrane enzyme glycerol-3-phosphate acyltransferase esterifies an acyl-group to the sn-1 position of sn-glycerol 3-phosphate to form 1-acyl-sn-glycerol 3-phosphate (lysophosphatidic acid or LPA). Third, the enzyme 1-acyl-sn-glycerol-3-phosphate acyltransferase converts LPA into phosphatidic acid (PA or 1,2-diacyl-sn-glycerol 3-phosphate) by esterifying an acyl-group to the sn-2 position of the glycerol backbone. PA is then transferred to the inner mitochondrial membrane to continue cardiolipin synthesis. Fourth, magnesium-dependent phosphatidate cytidylyltransferase catalyzes the conversion of PA into CDP-diacylglycerol. Fifth, CDP-diacylglycerol--glycerol-3-phosphate 3-phosphatidyltransferase synthesizes phosphatidylglycerophosphate (PGP). Sixth, phosphatidylglycerophosphatase and protein-tyrosine phosphatase dephosphorylates PGP to form phosphatidylglycerol (PG). Last, cardiolipin synthase catalyzes the synthesis of cardiolipin by transferring a phosphatidyl group from a second CDP-diacylglycerol to PG. It requires a divalent metal cation cofactor.

## References
PMID 15057822, PMID 22673903, PMID 15489334, PMID 15632090